modelKMX_hLF (edkerk/pcSecYeastSpecies): Reactions with no subsystem (part 29 of 113)
Organism: an organism or community that the file does not name
17128 reactions and 738 genes.

- 2 GDP-alpha-D-mannose[Golgi] + KLMA 40267 OG M1 M8[Golgi] => 2 GDP[Golgi] + KLMA 40267 OG M1 M8 GNG G1[Golgi] in the Golgi. KLMA 40267 OG M1 M8 GLNG Golgi N linked glycosylation I sec Och1p complex, no gene assigned.
- 2 GDP-alpha-D-mannose[Golgi] + KLMA 40267 OG M1 M8 GNG G1[Golgi] => 2 GDP[Golgi] + KLMA 40267 OG M1 M8 GNG G2[Golgi] in the Golgi. KLMA 40267 OG M1 M8 GLNG Golgi N linked glycosylation II sec MPOLI complex, no gene assigned.
- 15.6 GDP-alpha-D-mannose[Golgi] + KLMA 40267 OG M1 M8 GNG G2[Golgi] => 15.6 GDP[Golgi] + KLMA 40267 OG M1 M8 GNG G3[Golgi] in the Golgi. KLMA 40267 OG M1 M8 GLNG Golgi N linked glycosylation III sec MPoLII complex, no gene assigned.
- 2 GDP-alpha-D-mannose[Golgi] + KLMA 40267 OG M1 M8 GNG G3[Golgi] => 2 GDP[Golgi] + KLMA 40267 OG M1 M8 GNG G4[Golgi] in the Golgi. KLMA 40267 OG M1 M8 GLNG Golgi N linked glycosylation II sec Mnn1p Mnn2p Mnn5p complex, no gene assigned.
- 3 GDP-alpha-D-mannose[Golgi] + KLMA 40267 OG M1 M8 GNG G4[Golgi] => 3 GDP[Golgi] + KLMA 40267 OG M1 M8 GNG G4 GOG G1[Golgi] in the Golgi. KLMA 40267 OG M1 M8 GNG G4 GLOG Golgi O linked manosylation I sec Kre2p ktr1p ktr3p complex, no gene assigned.
- 2 GDP-alpha-D-mannose[Golgi] + KLMA 40267 OG M1 M8 GNG G4 GOG G1[Golgi] => 2 GDP[Golgi] + KLMA 40267 OG M1 M8 GNG G4 GOG G2[Golgi] in the Golgi. KLMA 40267 OG M1 M8 GNG G4 GLOG Golgi O linked manosylation II sec Mnn1p complex, no gene assigned.
- KLMA 40267 OG M1 M8 GNG G4 GOG G2[Golgi] => KLMA 40267 OG M1 M8 GNG G4 GOG G2 mature[Golgi] in the Golgi. KLMA_40267_OG_M1_M8_GNG_G4_GOG_G2 Mature, no gene assigned.
- KLMA 40267 OG M1 M8 GNG G4 GOG G2 mature[Golgi] => KLMA 40267 folding[Golgi] in the Golgi. KLMA 40267 OG M1 M8 GNG G4 GOG G2 mature transportFromGolgiToOthercompartment, no gene assigned.
- KLMA 40267 folding[Golgi] => sec Och1p complex[Golgi] in the Golgi. sec_Och1p_complex_formation, no gene assigned.
- KLMA_40309_misf => KLMA_40309_misf_G1 in the endoplasmic reticulum. KLMA_40309_ERAD2B, no gene assigned.
- KLMA_40309_misf_G1 => KLMA_40309_misf_G2 in the endoplasmic reticulum. KLMA_40309_ER no real function3, no gene assigned.
- KLMA_40309_misf_G2 => KLMA_40309_misf_G3 in the endoplasmic reticulum. KLMA_40309_ER no real function4, no gene assigned.
- KLMA_40309_misf_G3 => KLMA_40309_misf_G4 in the endoplasmic reticulum. KLMA 40309 GPImisfoldII, no gene assigned.
- KLMA_40309_misf_G4 => KLMA_40309_misf_G5 in the endoplasmic reticulum. KLMA 40309 sec Cue1p Ubc6p Ubc7p Hrd1p Hrd3p Der1p complex, no gene assigned.
- KLMA_40309_misf_G4 => KLMA_40309_misf_G5 in the endoplasmic reticulum. KLMA_40309_ERADM2_sec_Cue1p_Ubc6p_Ubc7p_Doa10p_complex, no gene assigned.
- KLMA 40309 misf G6 => KLMA 40309 misfolding in the cytoplasm. KLMA 40309 ERAD sec Dsk2p Rad23p Uba1p complex, no gene assigned.
- KLMA 40309 misfolding => KLMA 40309 subunit in the cytoplasm. KLMA_40309_degradation_misfolding_c, no gene assigned.
- 256 ATP + 256 H2O + KLMA 40309 subunit => 256 H+ + 256 ADP + 256 phosphate + 8 L-glycine + 26 L-serine + 9 L-glutamate + 9 L-glutamine + 11 L-aspartate + 10 L-alanine + 9 L-asparagine + 11 L-arginine + 9 L-threonine + 2 L-cysteine + L-tryptophan + 2 L-methionine + 27 L-leucine + 15 L-valine + 7 L-isoleucine + 16 L-lysine + 9 L-proline + 6 L-histidine + 5 L-phenylalanine + 6 L-tyrosine in the cytoplasm. r_KLMA_40309_subunit_degradation, no gene assigned.
- KLMA_40309_misf => KLMA_40309_misf2 in the endoplasmic reticulum. KLMA_40309_cycle_accumulation, no gene assigned.
- KLMA_40309[Golgi] => KLMA 40309 mature[Golgi] in the Golgi. KLMA_40309 Mature, no gene assigned.
- KLMA_40337_OG_M1_M9_misf => KLMA_40337_OG_M1_M9_misf_G1 in the endoplasmic reticulum. KLMA 40337 OG M1 M9 ERAD2B, no gene assigned.
- KLMA_40337_OG_M1_M9_misf_G3 => KLMA_40337_OG_M1_M9_misf_G4 in the endoplasmic reticulum. KLMA 40337 OG M1 M9 GPImisfoldII, no gene assigned.
- KLMA_40337_OG_M1_M9_misf_G4 => KLMA_40337_OG_M1_M9_misf_G5 in the endoplasmic reticulum. KLMA_40337_OG_M1_M9_Survaliancecplx formation of misfoled protein_Yos9p_Hrd3p_Hrd1p_Usa1p_Der1p, no gene assigned.
- KLMA 40337 misfolding => KLMA 40337 subunit in the cytoplasm. KLMA_40337_degradation_misfolding_c, no gene assigned.
- 1072 ATP + 1072 H2O + KLMA 40337 subunit => 1072 H+ + 1072 ADP + 1072 phosphate + 27 L-glycine + 64 L-serine + 43 L-glutamate + 37 L-glutamine + 42 L-aspartate + 39 L-alanine + 38 L-asparagine + 45 L-arginine + 36 L-threonine + 11 L-cysteine + 26 L-tryptophan + 25 L-methionine + 98 L-leucine + 48 L-valine + 49 L-isoleucine + 53 L-lysine + 27 L-proline + 21 L-histidine + 59 L-phenylalanine + 38 L-tyrosine in the cytoplasm. r_KLMA_40337_subunit_degradation, no gene assigned.
- KLMA_40337_OG_M1_M9_misf => KLMA_40337_OG_M1_M9_misf2 in the endoplasmic reticulum. KLMA 40337 OG M1 M9 cycle accumulation, no gene assigned.
- 2 GDP-alpha-D-mannose[Golgi] + KLMA 40337 OG M1 M8[Golgi] => 2 GDP[Golgi] + KLMA 40337 OG M1 M8 GNG G1[Golgi] in the Golgi. KLMA 40337 OG M1 M8 GLNG Golgi N linked glycosylation I sec Och1p complex, no gene assigned.
- 2 GDP-alpha-D-mannose[Golgi] + KLMA 40337 OG M1 M8 GNG G1[Golgi] => 2 GDP[Golgi] + KLMA 40337 OG M1 M8 GNG G2[Golgi] in the Golgi. KLMA 40337 OG M1 M8 GLNG Golgi N linked glycosylation II sec MPOLI complex, no gene assigned.
- 15.6 GDP-alpha-D-mannose[Golgi] + KLMA 40337 OG M1 M8 GNG G2[Golgi] => 15.6 GDP[Golgi] + KLMA 40337 OG M1 M8 GNG G3[Golgi] in the Golgi. KLMA 40337 OG M1 M8 GLNG Golgi N linked glycosylation III sec MPoLII complex, no gene assigned.
- 2 GDP-alpha-D-mannose[Golgi] + KLMA 40337 OG M1 M8 GNG G3[Golgi] => 2 GDP[Golgi] + KLMA 40337 OG M1 M8 GNG G4[Golgi] in the Golgi. KLMA 40337 OG M1 M8 GLNG Golgi N linked glycosylation II sec Mnn1p Mnn2p Mnn5p complex, no gene assigned.
- 3 GDP-alpha-D-mannose[Golgi] + KLMA 40337 OG M1 M8 GNG G4[Golgi] => 3 GDP[Golgi] + KLMA 40337 OG M1 M8 GNG G4 GOG G1[Golgi] in the Golgi. KLMA 40337 OG M1 M8 GNG G4 GLOG Golgi O linked manosylation I sec Kre2p ktr1p ktr3p complex, no gene assigned.
- 2 GDP-alpha-D-mannose[Golgi] + KLMA 40337 OG M1 M8 GNG G4 GOG G1[Golgi] => 2 GDP[Golgi] + KLMA 40337 OG M1 M8 GNG G4 GOG G2[Golgi] in the Golgi. KLMA 40337 OG M1 M8 GNG G4 GLOG Golgi O linked manosylation II sec Mnn1p complex, no gene assigned.
- KLMA 40337 OG M1 M8 GNG G4 GOG G2[Golgi] => KLMA 40337 OG M1 M8 GNG G4 GOG G2 mature[Golgi] in the Golgi. KLMA_40337_OG_M1_M8_GNG_G4_GOG_G2 Mature, no gene assigned.
- KLMA_40343_OG_M1_M9_misf => KLMA_40343_OG_M1_M9_misf_G1 in the endoplasmic reticulum. KLMA 40343 OG M1 M9 ERAD2B, no gene assigned.
- KLMA_40343_OG_M1_M9_misf_G3 => KLMA_40343_OG_M1_M9_misf_G4 in the endoplasmic reticulum. KLMA 40343 OG M1 M9 GPImisfoldII, no gene assigned.
- KLMA_40343_OG_M1_M9_misf_G4 => KLMA_40343_OG_M1_M9_misf_G5 in the endoplasmic reticulum. KLMA_40343_OG_M1_M9_Survaliancecplx formation of misfoled protein_Yos9p_Hrd3p_Hrd1p_Usa1p_Der1p, no gene assigned.
- KLMA 40343 misfolding => KLMA 40343 subunit in the cytoplasm. KLMA_40343_degradation_misfolding_c, no gene assigned.
- 338 ATP + 338 H2O + KLMA 40343 subunit => 338 H+ + 338 ADP + 338 phosphate + 22 L-glycine + 14 L-serine + 13 L-glutamate + 13 L-glutamine + 14 L-aspartate + 16 L-alanine + 10 L-asparagine + 4 L-arginine + 12 L-threonine + 2 L-cysteine + L-tryptophan + 9 L-methionine + 20 L-leucine + 18 L-valine + 24 L-isoleucine + 28 L-lysine + 15 L-proline + 4 L-histidine + 12 L-phenylalanine + 10 L-tyrosine in the cytoplasm. r_KLMA_40343_subunit_degradation, no gene assigned.
- KLMA_40343_OG_M1_M9_misf => KLMA_40343_OG_M1_M9_misf2 in the endoplasmic reticulum. KLMA 40343 OG M1 M9 cycle accumulation, no gene assigned.
- 4 GDP-alpha-D-mannose[Golgi] + KLMA 40343 OG M1 M8[Golgi] => 4 GDP[Golgi] + KLMA 40343 OG M1 M8 GNG G1[Golgi] in the Golgi. KLMA 40343 OG M1 M8 GLNG Golgi N linked glycosylation I sec Och1p complex, no gene assigned.
- 4 GDP-alpha-D-mannose[Golgi] + KLMA 40343 OG M1 M8 GNG G1[Golgi] => 4 GDP[Golgi] + KLMA 40343 OG M1 M8 GNG G2[Golgi] in the Golgi. KLMA 40343 OG M1 M8 GLNG Golgi N linked glycosylation II sec MPOLI complex, no gene assigned.
- 31.2 GDP-alpha-D-mannose[Golgi] + KLMA 40343 OG M1 M8 GNG G2[Golgi] => 31.2 GDP[Golgi] + KLMA 40343 OG M1 M8 GNG G3[Golgi] in the Golgi. KLMA 40343 OG M1 M8 GLNG Golgi N linked glycosylation III sec MPoLII complex, no gene assigned.
- 4 GDP-alpha-D-mannose[Golgi] + KLMA 40343 OG M1 M8 GNG G3[Golgi] => 4 GDP[Golgi] + KLMA 40343 OG M1 M8 GNG G4[Golgi] in the Golgi. KLMA 40343 OG M1 M8 GLNG Golgi N linked glycosylation II sec Mnn1p Mnn2p Mnn5p complex, no gene assigned.
- 6 GDP-alpha-D-mannose[Golgi] + KLMA 40343 OG M1 M8 GNG G4[Golgi] => 6 GDP[Golgi] + KLMA 40343 OG M1 M8 GNG G4 GOG G1[Golgi] in the Golgi. KLMA 40343 OG M1 M8 GNG G4 GLOG Golgi O linked manosylation I sec Kre2p ktr1p ktr3p complex, no gene assigned.
- 4 GDP-alpha-D-mannose[Golgi] + KLMA 40343 OG M1 M8 GNG G4 GOG G1[Golgi] => 4 GDP[Golgi] + KLMA 40343 OG M1 M8 GNG G4 GOG G2[Golgi] in the Golgi. KLMA 40343 OG M1 M8 GNG G4 GLOG Golgi O linked manosylation II sec Mnn1p complex, no gene assigned.
- KLMA 40343 OG M1 M8 GNG G4 GOG G2[Golgi] => KLMA 40343 OG M1 M8 GNG G4 GOG G2 mature[Golgi] in the Golgi. KLMA_40343_OG_M1_M8_GNG_G4_GOG_G2 Mature, no gene assigned.
- KLMA_40343_mature => KLMA_40343_folding in the endoplasmic reticulum. KLMA_40343_OG_M1_M8_GNG_G4_GOG_G2_mature_GLER3_final demand, no gene assigned.
- KLMA 40344 peptide => KLMA 40344 folding in the nucleus. KLMA_40344 folding into n, no gene assigned.
- KLMA 40344 folding => KLMA 40344 misfolding in the nucleus. KLMA_40344 Misfolding, no gene assigned.
- KLMA 40344 misfolding => KLMA 40344 subunit in the nucleus. KLMA_40344 Misfolding, no gene assigned.
- KLMA_40359_OG_M1_M9_misf => KLMA_40359_OG_M1_M9_misf_G1 in the endoplasmic reticulum. KLMA 40359 OG M1 M9 ERAD2B, no gene assigned.
- KLMA_40359_OG_M1_M9_misf_G3 => KLMA_40359_OG_M1_M9_misf_G4 in the endoplasmic reticulum. KLMA 40359 OG M1 M9 GPImisfoldII, no gene assigned.
- KLMA_40359_OG_M1_M9_misf_G4 => KLMA_40359_OG_M1_M9_misf_G5 in the endoplasmic reticulum. KLMA_40359_OG_M1_M9_Survaliancecplx formation of misfoled protein_Yos9p_Hrd3p_Hrd1p_Usa1p_Der1p, no gene assigned.
- KLMA 40359 misfolding => KLMA 40359 subunit in the cytoplasm. KLMA_40359_degradation_misfolding_c, no gene assigned.
- 491 ATP + 491 H2O + KLMA 40359 subunit => 491 H+ + 491 ADP + 491 phosphate + 29 L-glycine + 28 L-serine + 21 L-glutamate + 13 L-glutamine + 28 L-aspartate + 24 L-alanine + 23 L-asparagine + 16 L-arginine + 20 L-threonine + 2 L-cysteine + 7 L-tryptophan + 14 L-methionine + 32 L-leucine + 22 L-valine + 25 L-isoleucine + 13 L-lysine + 23 L-proline + 14 L-histidine + 13 L-phenylalanine + 12 L-tyrosine in the cytoplasm. r_KLMA_40359_subunit_degradation, no gene assigned.
- KLMA_40359_OG_M1_M9_misf => KLMA_40359_OG_M1_M9_misf2 in the endoplasmic reticulum. KLMA 40359 OG M1 M9 cycle accumulation, no gene assigned.
- 2 GDP-alpha-D-mannose[Golgi] + KLMA 40359 OG M1 M8[Golgi] => 2 GDP[Golgi] + KLMA 40359 OG M1 M8 GNG G1[Golgi] in the Golgi. KLMA 40359 OG M1 M8 GLNG Golgi N linked glycosylation I sec Och1p complex, no gene assigned.
- 2 GDP-alpha-D-mannose[Golgi] + KLMA 40359 OG M1 M8 GNG G1[Golgi] => 2 GDP[Golgi] + KLMA 40359 OG M1 M8 GNG G2[Golgi] in the Golgi. KLMA 40359 OG M1 M8 GLNG Golgi N linked glycosylation II sec MPOLI complex, no gene assigned.
- 15.6 GDP-alpha-D-mannose[Golgi] + KLMA 40359 OG M1 M8 GNG G2[Golgi] => 15.6 GDP[Golgi] + KLMA 40359 OG M1 M8 GNG G3[Golgi] in the Golgi. KLMA 40359 OG M1 M8 GLNG Golgi N linked glycosylation III sec MPoLII complex, no gene assigned.
- 2 GDP-alpha-D-mannose[Golgi] + KLMA 40359 OG M1 M8 GNG G3[Golgi] => 2 GDP[Golgi] + KLMA 40359 OG M1 M8 GNG G4[Golgi] in the Golgi. KLMA 40359 OG M1 M8 GLNG Golgi N linked glycosylation II sec Mnn1p Mnn2p Mnn5p complex, no gene assigned.
- 3 GDP-alpha-D-mannose[Golgi] + KLMA 40359 OG M1 M8 GNG G4[Golgi] => 3 GDP[Golgi] + KLMA 40359 OG M1 M8 GNG G4 GOG G1[Golgi] in the Golgi. KLMA 40359 OG M1 M8 GNG G4 GLOG Golgi O linked manosylation I sec Kre2p ktr1p ktr3p complex, no gene assigned.
- 2 GDP-alpha-D-mannose[Golgi] + KLMA 40359 OG M1 M8 GNG G4 GOG G1[Golgi] => 2 GDP[Golgi] + KLMA 40359 OG M1 M8 GNG G4 GOG G2[Golgi] in the Golgi. KLMA 40359 OG M1 M8 GNG G4 GLOG Golgi O linked manosylation II sec Mnn1p complex, no gene assigned.
- KLMA 40359 OG M1 M8 GNG G4 GOG G2[Golgi] => KLMA 40359 OG M1 M8 GNG G4 GOG G2 mature[Golgi] in the Golgi. KLMA_40359_OG_M1_M8_GNG_G4_GOG_G2 Mature, no gene assigned.
- KLMA_40361_OG_M1_misf => KLMA_40361_OG_M1_misf_G1 in the endoplasmic reticulum. KLMA 40361 OG M1 ERAD2B, no gene assigned.
- KLMA_40361_OG_M1_misf_G1 => KLMA_40361_OG_M1_misf_G2 in the endoplasmic reticulum. KLMA_40361_OG_M1_ER no real function3, no gene assigned.
- KLMA_40361_OG_M1_misf_G2 => KLMA_40361_OG_M1_misf_G3 in the endoplasmic reticulum. KLMA_40361_OG_M1_ER no real function4, no gene assigned.
- KLMA_40361_OG_M1_misf_G3 => KLMA_40361_OG_M1_misf_G4 in the endoplasmic reticulum. KLMA 40361 OG M1 GPImisfoldII, no gene assigned.
- KLMA_40361_OG_M1_misf_G4 => KLMA_40361_OG_M1_misf_G5 in the endoplasmic reticulum. KLMA_40361_OG_M1_Survaliancecplx formation of misfoled protein_Yos9p_Hrd3p_Hrd1p_Usa1p_Der1p, no gene assigned.
- KLMA 40361 misfolding => KLMA 40361 subunit in the cytoplasm. KLMA_40361_degradation_misfolding_c, no gene assigned.
- 546 ATP + 546 H2O + KLMA 40361 subunit => 546 H+ + 546 ADP + 546 phosphate + 30 L-glycine + 53 L-serine + 26 L-glutamate + 11 L-glutamine + 12 L-aspartate + 26 L-alanine + 14 L-asparagine + 15 L-arginine + 17 L-threonine + 8 L-cysteine + 6 L-tryptophan + 10 L-methionine + 45 L-leucine + 29 L-valine + 44 L-isoleucine + 17 L-lysine + 13 L-proline + 5 L-histidine + 22 L-phenylalanine + 18 L-tyrosine in the cytoplasm. r_KLMA_40361_subunit_degradation, no gene assigned.
- KLMA_40361_OG_M1_misf => KLMA_40361_OG_M1_misf2 in the endoplasmic reticulum. KLMA 40361 OG M1 cycle accumulation, no gene assigned.
- 3 GDP-alpha-D-mannose[Golgi] + KLMA 40361 OG M1[Golgi] => 3 GDP[Golgi] + KLMA 40361 OG M1 GOG G1[Golgi] in the Golgi. KLMA 40361 OG M1 GLOG Golgi O linked manosylation I sec Kre2p ktr1p ktr3p complex, no gene assigned.
- 2 GDP-alpha-D-mannose[Golgi] + KLMA 40361 OG M1 GOG G1[Golgi] => 2 GDP[Golgi] + KLMA 40361 OG M1 GOG G2[Golgi] in the Golgi. KLMA 40361 OG M1 GLOG Golgi O linked manosylation II sec Mnn1p complex, no gene assigned.
- KLMA 40361 OG M1 GOG G2[Golgi] => KLMA 40361 OG M1 GOG G2 mature[Golgi] in the Golgi. KLMA_40361_OG_M1_GOG_G2 Mature, no gene assigned.
- PDI-ox + KLMA_40368_Kar2ATPcplx => PDI + KLMA_40368_DSB in the endoplasmic reticulum. KLMA_40368_DSB_PDI_II_PDI1_ERV2_Ero1p_complex Formation of folding complex with Kar2ATP and disulfide bond formation, no gene assigned.
- KLMA_40368_DSB_OG_M1_M9_misf_G3 => KLMA_40368_DSB_OG_M1_M9_misf_G4 in the endoplasmic reticulum. KLMA 40368 DSB OG M1 M9 GPImisfoldII, no gene assigned.
- KLMA_40368_DSB_OG_M1_M9_misf_G4 => KLMA_40368_DSB_OG_M1_M9_misf_G5 in the endoplasmic reticulum. KLMA_40368_DSB_OG_M1_M9_Survaliancecplx formation of misfoled protein_Yos9p_Hrd3p_Hrd1p_Usa1p_Der1p, no gene assigned.
- KLMA 40368 misfolding => KLMA 40368 subunit in the cytoplasm. KLMA_40368_degradation_misfolding_c, no gene assigned.
- 483 ATP + 483 H2O + KLMA 40368 subunit => 483 H+ + 483 ADP + 483 phosphate + 23 L-glycine + 18 L-serine + 25 L-glutamate + 9 L-glutamine + 21 L-aspartate + 33 L-alanine + 16 L-asparagine + 23 L-arginine + 25 L-threonine + 5 L-cysteine + 5 L-tryptophan + 5 L-methionine + 33 L-leucine + 24 L-valine + 23 L-isoleucine + 28 L-lysine + 24 L-proline + 7 L-histidine + 16 L-phenylalanine + 10 L-tyrosine in the cytoplasm. r_KLMA_40368_subunit_degradation, no gene assigned.
- GDP-alpha-D-mannose[Golgi] + KLMA 40368 DSB OG M1 M8[Golgi] => GDP[Golgi] + KLMA 40368 DSB OG M1 M8 GNG G1[Golgi] in the Golgi. KLMA 40368 DSB OG M1 M8 GLNG Golgi N linked glycosylation I sec Och1p complex, no gene assigned.
- GDP-alpha-D-mannose[Golgi] + KLMA 40368 DSB OG M1 M8 GNG G1[Golgi] => GDP[Golgi] + KLMA 40368 DSB OG M1 M8 GNG G2[Golgi] in the Golgi. KLMA 40368 DSB OG M1 M8 GLNG Golgi N linked glycosylation II sec MPOLI complex, no gene assigned.
- 7.8 GDP-alpha-D-mannose[Golgi] + KLMA 40368 DSB OG M1 M8 GNG G2[Golgi] => 7.8 GDP[Golgi] + KLMA 40368 DSB OG M1 M8 GNG G3[Golgi] in the Golgi. KLMA 40368 DSB OG M1 M8 GLNG Golgi N linked glycosylation III sec MPoLII complex, no gene assigned.
- GDP-alpha-D-mannose[Golgi] + KLMA 40368 DSB OG M1 M8 GNG G3[Golgi] => GDP[Golgi] + KLMA 40368 DSB OG M1 M8 GNG G4[Golgi] in the Golgi. KLMA 40368 DSB OG M1 M8 GLNG Golgi N linked glycosylation II sec Mnn1p Mnn2p Mnn5p complex, no gene assigned.
- 3 GDP-alpha-D-mannose[Golgi] + KLMA 40368 DSB OG M1 M8 GNG G4[Golgi] => 3 GDP[Golgi] + KLMA 40368 DSB OG M1 M8 GNG G4 GOG G1[Golgi] in the Golgi. KLMA 40368 DSB OG M1 M8 GNG G4 GLOG Golgi O linked manosylation I sec Kre2p ktr1p ktr3p complex, no gene assigned.
- 2 GDP-alpha-D-mannose[Golgi] + KLMA 40368 DSB OG M1 M8 GNG G4 GOG G1[Golgi] => 2 GDP[Golgi] + KLMA 40368 DSB OG M1 M8 GNG G4 GOG G2[Golgi] in the Golgi. KLMA 40368 DSB OG M1 M8 GNG G4 GLOG Golgi O linked manosylation II sec Mnn1p complex, no gene assigned.
- KLMA 40368 DSB OG M1 M8 GNG G4 GOG G2[Golgi] => KLMA 40368 DSB OG M1 M8 GNG G4 GOG G2 mature[Golgi] in the Golgi. KLMA_40368_DSB_OG_M1_M8_GNG_G4_GOG_G2 Mature, no gene assigned.
- KLMA_40391_M9_misf => KLMA_40391_M9_misf_G1 in the endoplasmic reticulum. KLMA 40391 M9 ERAD2B, no gene assigned.
- KLMA_40391_M9_misf_G3 => KLMA_40391_M9_misf_G4 in the endoplasmic reticulum. KLMA 40391 M9 GPImisfoldII, no gene assigned.
- KLMA_40391_M9_misf_G4 => KLMA_40391_M9_misf_G5 in the endoplasmic reticulum. KLMA_40391_M9_Survaliancecplx formation of misfoled protein_Yos9p_Hrd3p_Hrd1p_Usa1p_Der1p, no gene assigned.
- KLMA 40391 misfolding => KLMA 40391 subunit in the cytoplasm. KLMA_40391_degradation_misfolding_c, no gene assigned.
- 458 ATP + 458 H2O + KLMA 40391 subunit => 458 H+ + 458 ADP + 458 phosphate + 29 L-glycine + 31 L-serine + 12 L-glutamate + 8 L-glutamine + 21 L-aspartate + 25 L-alanine + 27 L-asparagine + 15 L-arginine + 17 L-threonine + 4 L-cysteine + 7 L-methionine + 38 L-leucine + 25 L-valine + 34 L-isoleucine + 13 L-lysine + 17 L-proline + 11 L-histidine + 7 L-phenylalanine + 13 L-tyrosine in the cytoplasm. r_KLMA_40391_subunit_degradation, no gene assigned.
- KLMA_40391_M9_misf => KLMA_40391_M9_misf2 in the endoplasmic reticulum. KLMA 40391 M9 cycle accumulation, no gene assigned.
- 3 GDP-alpha-D-mannose[Golgi] + KLMA 40391 M8[Golgi] => 3 GDP[Golgi] + KLMA 40391 M8 GNG G1[Golgi] in the Golgi. KLMA 40391 M8 GLNG Golgi N linked glycosylation I sec Och1p complex, no gene assigned.
- 3 GDP-alpha-D-mannose[Golgi] + KLMA 40391 M8 GNG G1[Golgi] => 3 GDP[Golgi] + KLMA 40391 M8 GNG G2[Golgi] in the Golgi. KLMA 40391 M8 GLNG Golgi N linked glycosylation II sec MPOLI complex, no gene assigned.
- 23.4 GDP-alpha-D-mannose[Golgi] + KLMA 40391 M8 GNG G2[Golgi] => 23.4 GDP[Golgi] + KLMA 40391 M8 GNG G3[Golgi] in the Golgi. KLMA 40391 M8 GLNG Golgi N linked glycosylation III sec MPoLII complex, no gene assigned.
- 3 GDP-alpha-D-mannose[Golgi] + KLMA 40391 M8 GNG G3[Golgi] => 3 GDP[Golgi] + KLMA 40391 M8 GNG G4[Golgi] in the Golgi. KLMA 40391 M8 GLNG Golgi N linked glycosylation II sec Mnn1p Mnn2p Mnn5p complex, no gene assigned.
- KLMA 40391 M8 GNG G4[Golgi] => KLMA 40391 M8 GNG G4 mature[Golgi] in the Golgi. KLMA_40391_M8_GNG_G4 Mature, no gene assigned.
- KLMA 40404 peptide => KLMA 40404 folding in the mitochondrion. KLMA_40404 folding into m, no gene assigned.
- KLMA 40404 folding => KLMA 40404 misfolding in the mitochondrion. KLMA_40404 Misfolding, no gene assigned.
- KLMA 40404 misfolding => KLMA 40404 subunit in the mitochondrion. KLMA_40404 Misfolding, no gene assigned.
- KLMA_40417_misf => KLMA_40417_misf_G1 in the endoplasmic reticulum. KLMA_40417_ERAD2B, no gene assigned.
- KLMA_40417_misf_G1 => KLMA_40417_misf_G2 in the endoplasmic reticulum. KLMA_40417_ER no real function3, no gene assigned.
- KLMA_40417_misf_G2 => KLMA_40417_misf_G3 in the endoplasmic reticulum. KLMA_40417_ER no real function4, no gene assigned.
- KLMA_40417_misf_G3 => KLMA_40417_misf_G4 in the endoplasmic reticulum. KLMA 40417 GPImisfoldII, no gene assigned.
- KLMA_40417_misf_G4 => KLMA_40417_misf_G5 in the endoplasmic reticulum. KLMA_40417_Survaliancecplx formation of misfoled protein_Yos9p_Hrd3p_Hrd1p_Usa1p_Der1p, no gene assigned.
- KLMA 40417 misf G6 => KLMA 40417 misfolding in the cytoplasm. KLMA 40417 ERAD sec Dsk2p Rad23p Uba1p complex, no gene assigned.
- KLMA 40417 misfolding => KLMA 40417 subunit in the cytoplasm. KLMA_40417_degradation_misfolding_c, no gene assigned.
- 1090 ATP + 1090 H2O + KLMA 40417 subunit => 1090 H+ + 1090 ADP + 1090 phosphate + 50 L-glycine + 72 L-serine + 61 L-glutamate + 31 L-glutamine + 44 L-aspartate + 56 L-alanine + 32 L-asparagine + 28 L-arginine + 40 L-threonine + 11 L-cysteine + 15 L-tryptophan + 32 L-methionine + 91 L-leucine + 64 L-valine + 51 L-isoleucine + 36 L-lysine + 24 L-proline + 23 L-histidine + 49 L-phenylalanine + 30 L-tyrosine in the cytoplasm. r_KLMA_40417_subunit_degradation, no gene assigned.
- KLMA_40417_misf => KLMA_40417_misf2 in the endoplasmic reticulum. KLMA_40417_cycle_accumulation, no gene assigned.
- KLMA_40417[Golgi] => KLMA 40417 mature[Golgi] in the Golgi. KLMA_40417 Mature, no gene assigned.
- KLMA_40419_misf => KLMA_40419_misf_G1 in the endoplasmic reticulum. KLMA_40419_ERAD2B, no gene assigned.
- KLMA_40419_misf_G1 => KLMA_40419_misf_G2 in the endoplasmic reticulum. KLMA_40419_ER no real function3, no gene assigned.
- KLMA_40419_misf_G2 => KLMA_40419_misf_G3 in the endoplasmic reticulum. KLMA_40419_ER no real function4, no gene assigned.
- KLMA_40419_misf_G3 => KLMA_40419_misf_G4 in the endoplasmic reticulum. KLMA 40419 GPImisfoldII, no gene assigned.
- KLMA_40419_misf_G4 => KLMA_40419_misf_G5 in the endoplasmic reticulum. KLMA_40419_Survaliancecplx formation of misfoled protein_Yos9p_Hrd3p_Hrd1p_Usa1p_Der1p, no gene assigned.
- KLMA 40419 misf G6 => KLMA 40419 misfolding in the cytoplasm. KLMA 40419 ERAD sec Dsk2p Rad23p Uba1p complex, no gene assigned.
- KLMA 40419 misfolding => KLMA 40419 subunit in the cytoplasm. KLMA_40419_degradation_misfolding_c, no gene assigned.
- 425 ATP + 425 H2O + KLMA 40419 subunit => 425 H+ + 425 ADP + 425 phosphate + 19 L-glycine + 29 L-serine + 12 L-glutamate + 9 L-glutamine + 9 L-aspartate + 30 L-alanine + 19 L-asparagine + 16 L-arginine + 24 L-threonine + 4 L-cysteine + 4 L-tryptophan + 11 L-methionine + 35 L-leucine + 33 L-valine + 17 L-isoleucine + 17 L-lysine + 18 L-proline + 4 L-histidine + 11 L-phenylalanine + 7 L-tyrosine in the cytoplasm. r_KLMA_40419_subunit_degradation, no gene assigned.
- KLMA_40419_misf => KLMA_40419_misf2 in the endoplasmic reticulum. KLMA_40419_cycle_accumulation, no gene assigned.
- KLMA_40419[Golgi] => KLMA 40419 mature[Golgi] in the Golgi. KLMA_40419 Mature, no gene assigned.
- KLMA_40436_OG_M1_M9_misf => KLMA_40436_OG_M1_M9_misf_G1 in the endoplasmic reticulum. KLMA 40436 OG M1 M9 ERAD2B, no gene assigned.
- KLMA_40436_OG_M1_M9_misf_G3 => KLMA_40436_OG_M1_M9_misf_G4 in the endoplasmic reticulum. KLMA 40436 OG M1 M9 GPImisfoldII, no gene assigned.
- KLMA_40436_OG_M1_M9_misf_G4 => KLMA_40436_OG_M1_M9_misf_G5 in the endoplasmic reticulum. KLMA_40436_OG_M1_M9_Survaliancecplx formation of misfoled protein_Yos9p_Hrd3p_Hrd1p_Usa1p_Der1p, no gene assigned.
- KLMA 40436 misfolding => KLMA 40436 subunit in the cytoplasm. KLMA_40436_degradation_misfolding_c, no gene assigned.
- 569 ATP + 569 H2O + KLMA 40436 subunit => 569 H+ + 569 ADP + 569 phosphate + 31 L-glycine + 18 L-serine + 16 L-glutamate + 12 L-glutamine + 15 L-aspartate + 27 L-alanine + 13 L-asparagine + 10 L-arginine + 24 L-threonine + 12 L-cysteine + 17 L-tryptophan + 15 L-methionine + 47 L-leucine + 23 L-valine + 23 L-isoleucine + 24 L-lysine + 22 L-proline + 10 L-histidine + 40 L-phenylalanine + 40 L-tyrosine in the cytoplasm. r_KLMA_40436_subunit_degradation, no gene assigned.
- KLMA_40436_OG_M1_M9_misf => KLMA_40436_OG_M1_M9_misf2 in the endoplasmic reticulum. KLMA 40436 OG M1 M9 cycle accumulation, no gene assigned.
- GDP-alpha-D-mannose[Golgi] + KLMA 40436 OG M1 M8[Golgi] => GDP[Golgi] + KLMA 40436 OG M1 M8 GNG G1[Golgi] in the Golgi. KLMA 40436 OG M1 M8 GLNG Golgi N linked glycosylation I sec Och1p complex, no gene assigned.
- GDP-alpha-D-mannose[Golgi] + KLMA 40436 OG M1 M8 GNG G1[Golgi] => GDP[Golgi] + KLMA 40436 OG M1 M8 GNG G2[Golgi] in the Golgi. KLMA 40436 OG M1 M8 GLNG Golgi N linked glycosylation II sec MPOLI complex, no gene assigned.
- 7.8 GDP-alpha-D-mannose[Golgi] + KLMA 40436 OG M1 M8 GNG G2[Golgi] => 7.8 GDP[Golgi] + KLMA 40436 OG M1 M8 GNG G3[Golgi] in the Golgi. KLMA 40436 OG M1 M8 GLNG Golgi N linked glycosylation III sec MPoLII complex, no gene assigned.
- GDP-alpha-D-mannose[Golgi] + KLMA 40436 OG M1 M8 GNG G3[Golgi] => GDP[Golgi] + KLMA 40436 OG M1 M8 GNG G4[Golgi] in the Golgi. KLMA 40436 OG M1 M8 GLNG Golgi N linked glycosylation II sec Mnn1p Mnn2p Mnn5p complex, no gene assigned.
- 3 GDP-alpha-D-mannose[Golgi] + KLMA 40436 OG M1 M8 GNG G4[Golgi] => 3 GDP[Golgi] + KLMA 40436 OG M1 M8 GNG G4 GOG G1[Golgi] in the Golgi. KLMA 40436 OG M1 M8 GNG G4 GLOG Golgi O linked manosylation I sec Kre2p ktr1p ktr3p complex, no gene assigned.
- 2 GDP-alpha-D-mannose[Golgi] + KLMA 40436 OG M1 M8 GNG G4 GOG G1[Golgi] => 2 GDP[Golgi] + KLMA 40436 OG M1 M8 GNG G4 GOG G2[Golgi] in the Golgi. KLMA 40436 OG M1 M8 GNG G4 GLOG Golgi O linked manosylation II sec Mnn1p complex, no gene assigned.
- KLMA 40436 OG M1 M8 GNG G4 GOG G2[Golgi] => KLMA 40436 OG M1 M8 GNG G4 GOG G2 mature[Golgi] in the Golgi. KLMA_40436_OG_M1_M8_GNG_G4_GOG_G2 Mature, no gene assigned.
- KLMA_40445_M9_misf => KLMA_40445_M9_misf_G1 in the endoplasmic reticulum. KLMA 40445 M9 ERAD2B, no gene assigned.
- KLMA_40445_M9_misf_G3 => KLMA_40445_M9_misf_G4 in the endoplasmic reticulum. KLMA 40445 M9 GPImisfoldII, no gene assigned.
- KLMA_40445_M9_misf_G4 => KLMA_40445_M9_misf_G5 in the endoplasmic reticulum. KLMA 40445 M9 sec Cue1p Ubc6p Ubc7p Hrd1p Hrd3p Der1p complex, no gene assigned.
- KLMA_40445_M9_misf_G4 => KLMA_40445_M9_misf_G5 in the endoplasmic reticulum. KLMA 40445 M9 ERADM2 sec Cue1p Ubc6p Ubc7p Doa10p complex, no gene assigned.
- KLMA 40445 misfolding => KLMA 40445 subunit in the cytoplasm. KLMA_40445_degradation_misfolding_c, no gene assigned.
- 1367 ATP + 1367 H2O + KLMA 40445 subunit => 1367 H+ + 1367 ADP + 1367 phosphate + 70 L-glycine + 98 L-serine + 60 L-glutamate + 26 L-glutamine + 42 L-aspartate + 91 L-alanine + 42 L-asparagine + 36 L-arginine + 60 L-threonine + 14 L-cysteine + 8 L-tryptophan + 26 L-methionine + 106 L-leucine + 96 L-valine + 66 L-isoleucine + 69 L-lysine + 40 L-proline + 25 L-histidine + 40 L-phenylalanine + 38 L-tyrosine in the cytoplasm. r_KLMA_40445_subunit_degradation, no gene assigned.
- KLMA_40445_M9_misf => KLMA_40445_M9_misf2 in the endoplasmic reticulum. KLMA 40445 M9 cycle accumulation, no gene assigned.
- 6 GDP-alpha-D-mannose[Golgi] + KLMA 40445 M8[Golgi] => 6 GDP[Golgi] + KLMA 40445 M8 GNG G1[Golgi] in the Golgi. KLMA 40445 M8 GLNG Golgi N linked glycosylation I sec Och1p complex, no gene assigned.
- 6 GDP-alpha-D-mannose[Golgi] + KLMA 40445 M8 GNG G1[Golgi] => 6 GDP[Golgi] + KLMA 40445 M8 GNG G2[Golgi] in the Golgi. KLMA 40445 M8 GLNG Golgi N linked glycosylation II sec MPOLI complex, no gene assigned.
- 46.8 GDP-alpha-D-mannose[Golgi] + KLMA 40445 M8 GNG G2[Golgi] => 46.8 GDP[Golgi] + KLMA 40445 M8 GNG G3[Golgi] in the Golgi. KLMA 40445 M8 GLNG Golgi N linked glycosylation III sec MPoLII complex, no gene assigned.
- 6 GDP-alpha-D-mannose[Golgi] + KLMA 40445 M8 GNG G3[Golgi] => 6 GDP[Golgi] + KLMA 40445 M8 GNG G4[Golgi] in the Golgi. KLMA 40445 M8 GLNG Golgi N linked glycosylation II sec Mnn1p Mnn2p Mnn5p complex, no gene assigned.
- KLMA 40445 M8 GNG G4[Golgi] => KLMA 40445 M8 GNG G4 mature[Golgi] in the Golgi. KLMA_40445_M8_GNG_G4 Mature, no gene assigned.
- KLMA_40459_misf => KLMA_40459_misf_G1 in the endoplasmic reticulum. KLMA_40459_ERAD2B, no gene assigned.
- KLMA_40459_misf_G1 => KLMA_40459_misf_G2 in the endoplasmic reticulum. KLMA_40459_ER no real function3, no gene assigned.
- KLMA_40459_misf_G2 => KLMA_40459_misf_G3 in the endoplasmic reticulum. KLMA_40459_ER no real function4, no gene assigned.
- KLMA_40459_misf_G3 => KLMA_40459_misf_G4 in the endoplasmic reticulum. KLMA 40459 GPImisfoldII, no gene assigned.
- KLMA_40459_misf_G4 => KLMA_40459_misf_G5 in the endoplasmic reticulum. KLMA 40459 sec Cue1p Ubc6p Ubc7p Hrd1p Hrd3p Der1p complex, no gene assigned.
- KLMA_40459_misf_G4 => KLMA_40459_misf_G5 in the endoplasmic reticulum. KLMA_40459_ERADM2_sec_Cue1p_Ubc6p_Ubc7p_Doa10p_complex, no gene assigned.
- KLMA 40459 misf G6 => KLMA 40459 misfolding in the cytoplasm. KLMA 40459 ERAD sec Dsk2p Rad23p Uba1p complex, no gene assigned.
- KLMA 40459 misfolding => KLMA 40459 subunit in the cytoplasm. KLMA_40459_degradation_misfolding_c, no gene assigned.
- 244 ATP + 244 H2O + KLMA 40459 subunit => 244 H+ + 244 ADP + 244 phosphate + 8 L-glycine + 12 L-serine + 14 L-glutamate + 7 L-glutamine + 7 L-aspartate + 8 L-alanine + 2 L-asparagine + 6 L-arginine + 16 L-threonine + L-cysteine + 2 L-tryptophan + 7 L-methionine + 34 L-leucine + 13 L-valine + 12 L-isoleucine + 17 L-lysine + 8 L-proline + 2 L-histidine + 7 L-phenylalanine + 6 L-tyrosine in the cytoplasm. r_KLMA_40459_subunit_degradation, no gene assigned.
- KLMA_40459_misf => KLMA_40459_misf2 in the endoplasmic reticulum. KLMA_40459_cycle_accumulation, no gene assigned.
- KLMA_40459[Golgi] => KLMA 40459 mature[Golgi] in the Golgi. KLMA_40459 Mature, no gene assigned.
- KLMA_40467_misf => KLMA_40467_misf_G1 in the endoplasmic reticulum. KLMA_40467_ERAD2B, no gene assigned.
- KLMA_40467_misf_G1 => KLMA_40467_misf_G2 in the endoplasmic reticulum. KLMA_40467_ER no real function3, no gene assigned.
- KLMA_40467_misf_G2 => KLMA_40467_misf_G3 in the endoplasmic reticulum. KLMA_40467_ER no real function4, no gene assigned.
- KLMA_40467_misf_G3 => KLMA_40467_misf_G4 in the endoplasmic reticulum. KLMA 40467 GPImisfoldII, no gene assigned.
- KLMA_40467_misf_G4 => KLMA_40467_misf_G5 in the endoplasmic reticulum. KLMA_40467_Survaliancecplx formation of misfoled protein_Yos9p_Hrd3p_Hrd1p_Usa1p_Der1p, no gene assigned.
- KLMA 40467 misf G6 => KLMA 40467 misfolding in the cytoplasm. KLMA 40467 ERAD sec Dsk2p Rad23p Uba1p complex, no gene assigned.
- KLMA 40467 misfolding => KLMA 40467 subunit in the cytoplasm. KLMA_40467_degradation_misfolding_c, no gene assigned.
- 92 ATP + 92 H2O + KLMA 40467 subunit => 92 H+ + 92 ADP + 92 phosphate + 6 L-glycine + 4 L-serine + 3 L-glutamate + 2 L-glutamine + L-aspartate + 10 L-alanine + 2 L-asparagine + 4 L-arginine + 7 L-threonine + 3 L-tryptophan + 3 L-methionine + 3 L-leucine + 9 L-isoleucine + 5 L-lysine + L-proline + 2 L-histidine + 2 L-phenylalanine + 5 L-tyrosine in the cytoplasm. r_KLMA_40467_subunit_degradation, no gene assigned.
- KLMA_40467_misf => KLMA_40467_misf2 in the endoplasmic reticulum. KLMA_40467_cycle_accumulation, no gene assigned.
- KLMA_40467[Golgi] => KLMA 40467 mature[Golgi] in the Golgi. KLMA_40467 Mature, no gene assigned.
- KLMA_40468_misf => KLMA_40468_misf_G1 in the endoplasmic reticulum. KLMA_40468_ERAD2B, no gene assigned.
- KLMA_40468_misf_G1 => KLMA_40468_misf_G2 in the endoplasmic reticulum. KLMA_40468_ER no real function3, no gene assigned.
- KLMA_40468_misf_G2 => KLMA_40468_misf_G3 in the endoplasmic reticulum. KLMA_40468_ER no real function4, no gene assigned.
- KLMA_40468_misf_G3 => KLMA_40468_misf_G4 in the endoplasmic reticulum. KLMA 40468 GPImisfoldII, no gene assigned.
- KLMA_40468_misf_G4 => KLMA_40468_misf_G5 in the endoplasmic reticulum. KLMA_40468_Survaliancecplx formation of misfoled protein_Yos9p_Hrd3p_Hrd1p_Usa1p_Der1p, no gene assigned.
- KLMA 40468 misf G6 => KLMA 40468 misfolding in the cytoplasm. KLMA 40468 ERAD sec Dsk2p Rad23p Uba1p complex, no gene assigned.
- KLMA 40468 misfolding => KLMA 40468 subunit in the cytoplasm. KLMA_40468_degradation_misfolding_c, no gene assigned.
- 66 ATP + 66 H2O + KLMA 40468 subunit => 66 H+ + 66 ADP + 66 phosphate + 4 L-glycine + 3 L-serine + L-glutamate + 2 L-glutamine + 4 L-alanine + 2 L-asparagine + L-arginine + L-cysteine + L-methionine + 2 L-leucine + 5 L-valine + 4 L-isoleucine + 4 L-lysine + 3 L-proline + 3 L-histidine + 9 L-phenylalanine + 3 L-tyrosine in the cytoplasm. r_KLMA_40468_subunit_degradation, no gene assigned.
- KLMA_40468_misf => KLMA_40468_misf2 in the endoplasmic reticulum. KLMA_40468_cycle_accumulation, no gene assigned.
- KLMA_40468[Golgi] => KLMA 40468 mature[Golgi] in the Golgi. KLMA_40468 Mature, no gene assigned.
- KLMA 40470 peptide => KLMA 40470 folding in the mitochondrion. KLMA_40470 folding into m, no gene assigned.
- KLMA 40470 folding => KLMA 40470 misfolding in the mitochondrion. KLMA_40470 Misfolding, no gene assigned.
- KLMA 40470 misfolding => KLMA 40470 subunit in the mitochondrion. KLMA_40470 Misfolding, no gene assigned.
- KLMA_40471_GPI_G6_M9_misf => KLMA_40471_GPI_G6_M9_misf_G1 in the endoplasmic reticulum. KLMA 40471 GPI G6 M9 ERAD2B, no gene assigned.
- KLMA_40471_GPI_G6_M9_misf_G4 => KLMA_40471_GPI_G6_M9_misf_G5 in the endoplasmic reticulum. KLMA 40471 GPI G6 M9 sec Cue1p Ubc6p Ubc7p Hrd1p Hrd3p Der1p complex, no gene assigned.
- KLMA_40471_GPI_G6_M9_misf_G4 => KLMA_40471_GPI_G6_M9_misf_G5 in the endoplasmic reticulum. KLMA 40471 GPI G6 M9 ERADM2 sec Cue1p Ubc6p Ubc7p Doa10p complex, no gene assigned.
- KLMA 40471 misfolding => KLMA 40471 subunit in the cytoplasm. KLMA_40471_degradation_misfolding_c, no gene assigned.
- 317 ATP + 317 H2O + KLMA 40471 subunit => 317 H+ + 317 ADP + 317 phosphate + 19 L-glycine + 15 L-serine + 12 L-glutamate + 11 L-glutamine + 14 L-aspartate + 14 L-alanine + 8 L-asparagine + 10 L-arginine + 9 L-threonine + L-cysteine + 2 L-tryptophan + 4 L-methionine + 34 L-leucine + 15 L-valine + 14 L-isoleucine + 19 L-lysine + 13 L-proline + 5 L-histidine + 15 L-phenylalanine + 11 L-tyrosine in the cytoplasm. r_KLMA_40471_subunit_degradation, no gene assigned.
- KLMA_40471_GPI_G6_M9_misf => KLMA_40471_GPI_G6_M9_misf2 in the endoplasmic reticulum. KLMA 40471 GPI G6 M9 cycle accumulation, no gene assigned.
- GDP-alpha-D-mannose[Golgi] + KLMA 40471 GPI G6 M8[Golgi] => GDP[Golgi] + KLMA 40471 GPI G6 M8 GNG G1[Golgi] in the Golgi. KLMA 40471 GPI G6 M8 GLNG Golgi N linked glycosylation I sec Och1p complex, no gene assigned.
- GDP-alpha-D-mannose[Golgi] + KLMA 40471 GPI G6 M8 GNG G1[Golgi] => GDP[Golgi] + KLMA 40471 GPI G6 M8 GNG G2[Golgi] in the Golgi. KLMA 40471 GPI G6 M8 GLNG Golgi N linked glycosylation II sec MPOLI complex, no gene assigned.
- 7.8 GDP-alpha-D-mannose[Golgi] + KLMA 40471 GPI G6 M8 GNG G2[Golgi] => 7.8 GDP[Golgi] + KLMA 40471 GPI G6 M8 GNG G3[Golgi] in the Golgi. KLMA 40471 GPI G6 M8 GLNG Golgi N linked glycosylation III sec MPoLII complex, no gene assigned.
- GDP-alpha-D-mannose[Golgi] + KLMA 40471 GPI G6 M8 GNG G3[Golgi] => GDP[Golgi] + KLMA 40471 GPI G6 M8 GNG G4[Golgi] in the Golgi. KLMA 40471 GPI G6 M8 GLNG Golgi N linked glycosylation II sec Mnn1p Mnn2p Mnn5p complex, no gene assigned.
- KLMA 40471 GPI G6 M8 GNG G4[Golgi] => KLMA 40471 GPI G6 M8 GNG G4 mature[Golgi] in the Golgi. KLMA_40471_GPI_G6_M8_GNG_G4 Mature, no gene assigned.
- KLMA_40471_mature => KLMA_40471_folding in the endoplasmic reticulum. KLMA_40471_GPI_G6_M8_GNG_G4_mature_GLER3_final demand, no gene assigned.
- KLMA_40486_OG_M1_M9_misf => KLMA_40486_OG_M1_M9_misf_G1 in the endoplasmic reticulum. KLMA 40486 OG M1 M9 ERAD2B, no gene assigned.
- KLMA_40486_OG_M1_M9_misf_G3 => KLMA_40486_OG_M1_M9_misf_G4 in the endoplasmic reticulum. KLMA 40486 OG M1 M9 GPImisfoldII, no gene assigned.
- KLMA_40486_OG_M1_M9_misf_G4 => KLMA_40486_OG_M1_M9_misf_G5 in the endoplasmic reticulum. KLMA 40486 OG M1 M9 sec Cue1p Ubc6p Ubc7p Hrd1p Hrd3p Der1p complex, no gene assigned.
- KLMA_40486_OG_M1_M9_misf_G4 => KLMA_40486_OG_M1_M9_misf_G5 in the endoplasmic reticulum. KLMA 40486 OG M1 M9 ERADM2 sec Cue1p Ubc6p Ubc7p Doa10p complex, no gene assigned.
- KLMA 40486 misfolding => KLMA 40486 subunit in the cytoplasm. KLMA_40486_degradation_misfolding_c, no gene assigned.
- 971 ATP + 971 H2O + KLMA 40486 subunit => 971 H+ + 971 ADP + 971 phosphate + 33 L-glycine + 43 L-serine + 41 L-glutamate + 24 L-glutamine + 39 L-aspartate + 58 L-alanine + 29 L-asparagine + 33 L-arginine + 45 L-threonine + 4 L-cysteine + 19 L-tryptophan + 16 L-methionine + 73 L-leucine + 58 L-valine + 42 L-isoleucine + 37 L-lysine + 35 L-proline + 21 L-histidine + 53 L-phenylalanine + 45 L-tyrosine in the cytoplasm. r_KLMA_40486_subunit_degradation, no gene assigned.
- KLMA_40486_OG_M1_M9_misf => KLMA_40486_OG_M1_M9_misf2 in the endoplasmic reticulum. KLMA 40486 OG M1 M9 cycle accumulation, no gene assigned.
- GDP-alpha-D-mannose[Golgi] + KLMA 40486 OG M1 M8[Golgi] => GDP[Golgi] + KLMA 40486 OG M1 M8 GNG G1[Golgi] in the Golgi. KLMA 40486 OG M1 M8 GLNG Golgi N linked glycosylation I sec Och1p complex, no gene assigned.
- GDP-alpha-D-mannose[Golgi] + KLMA 40486 OG M1 M8 GNG G1[Golgi] => GDP[Golgi] + KLMA 40486 OG M1 M8 GNG G2[Golgi] in the Golgi. KLMA 40486 OG M1 M8 GLNG Golgi N linked glycosylation II sec MPOLI complex, no gene assigned.
- 7.8 GDP-alpha-D-mannose[Golgi] + KLMA 40486 OG M1 M8 GNG G2[Golgi] => 7.8 GDP[Golgi] + KLMA 40486 OG M1 M8 GNG G3[Golgi] in the Golgi. KLMA 40486 OG M1 M8 GLNG Golgi N linked glycosylation III sec MPoLII complex, no gene assigned.
- GDP-alpha-D-mannose[Golgi] + KLMA 40486 OG M1 M8 GNG G3[Golgi] => GDP[Golgi] + KLMA 40486 OG M1 M8 GNG G4[Golgi] in the Golgi. KLMA 40486 OG M1 M8 GLNG Golgi N linked glycosylation II sec Mnn1p Mnn2p Mnn5p complex, no gene assigned.